239935.0 (lanl/friendlyNets): Vitamin B6 metabolism
Organism: Akkermansia muciniphila
4 reactions and 3 genes.
The model file names no subsystems; reactions are grouped by the subsystem or pathway that their identifiers have in BiGG, VMH, KEGG or MetaCyc, so a group may be only a fragment of its pathway.

1. pyridoxine 5'-phosphate synthase (rxn04070_c0), EC 2.6.99.2
   1-deoxy-D-xylulose5-phosphate + 3-Amino-2-oxopropyl phosphate -> Phosphate + Pyridoxine phosphate + 2 H2O + H+  (cytosol)
   Genes: WP_215840730.1

2. Pyridoxine 5-phosphate:oxygen oxidoreductase (deaminating) (rxn00209_c0), EC 1.4.3.5
   O2 + Pyridoxine phosphate -> Pyridoxal phosphate + H2O2  (cytosol)
   Genes: pdxH

3. Pyridoxamine-5'-phosphate:oxygen oxidoreductase (deaminating) (rxn00208_c0), EC 1.4.3.5
   Pyridoxamine phosphate + H2O + O2 -> Pyridoxal phosphate + NH3 + H2O2  (cytosol)
   Genes: pdxH

4. NAD-dependent threonine 4-phosphate dehydrogenase (rxn03951_c0), EC 1.1.1.262
   4-(Phosphonooxy)-threonine + NAD <-> 2-Amino-3-oxo-4-phosphonooxybutyrate + NADH + H+  (cytosol)
   Genes: pdxA

Genes: WP_215840730.1, pdxH, pdxA